AUG15_reduced_model_CF_ZeLa_P2_Bio145 (LewisLabUCSD/iCHO3K): TRANSPORT, PEROXISOMAL
Organism: an organism or community that the file does not name
62 reactions and 28 genes.

- acetoacetate [cytosol] <=> acetoacetate [peroxisome]. acetoacetate intracellular transport unknown mechanism, no gene assigned.
- acetaldehyde [peroxisome] <=> acetaldehyde [cytosol]. acetaldehyde peroxisomal diffusion, no gene assigned.
- Dihydroxyacetone phosphate acyl ester [cytosol] <=> Dihydroxyacetone phosphate acyl ester [peroxisome]. intracellular transport (peroxisome), no gene assigned.
- adp c10h12n5o10p2 [cytosol] <=> adp c10h12n5o10p2 [peroxisome]. ADP transporter, peroxisomal, encoded by Slc25a17.
- amp c10h12n5o7p [cytosol] <=> amp c10h12n5o7p [peroxisome]. AMP transporter, peroxisome, encoded by Slc25a17.
- atp c10h12n5o13p3 [cytosol] + h2o [cytosol] + arachidyl coenzyme a [cytosol] => H+ [cytosol] + phosphate [cytosol] + adp c10h12n5o10p2 [cytosol] + arachidyl coenzyme a [peroxisome]. fatty acid intracellular transport, encoded by Slc27a1 or Slc27a4 or Cd36.
- cervonyl coenzyme a [cytosol] <=> cervonyl coenzyme a [peroxisome]. fatty acid intracellular transport, no gene assigned.
- CoA [cytosol] <=> CoA [peroxisome]. coenzyme A transport, peroxisomal, encoded by Slc25a17.
- 3alpha,7alpha-dihydroxy-5beta-cholestanate [mitochondrion] <=> 3alpha,7alpha-dihydroxy-5beta-cholestanate [peroxisome]. lipid, flip-flop intracellular transport, no gene assigned.
- atp c10h12n5o13p3 [cytosol] + h2o [cytosol] + dihomo-gamma-linolenyl coenzyme a [cytosol] <=> H+ [cytosol] + phosphate [cytosol] + adp c10h12n5o10p2 [cytosol] + dihomo-gamma-linolenyl coenzyme a [peroxisome]. fatty acid intracellular transport, no gene assigned.
- atp c10h12n5o13p3 [cytosol] + h2o [cytosol] + Docosenoyl-CoA [cytosol] => H+ [cytosol] + phosphate [cytosol] + adp c10h12n5o10p2 [cytosol] + Docosenoyl-CoA [peroxisome]. Transport of 13-Docosenoylcoa into Peroxisomes, encoded by Abcd1 and Abcd2.
- (5z,9e,14z)-(8xi,11r,12s)-11,12-epoxy-8-hydroxyicosa-5,9,14-trienoate [peroxisome] <=> (5z,9e,14z)-(8xi,11r,12s)-11,12-epoxy-8-hydroxyicosa-5,9,14-trienoate [extracellular space]. EDRxns038, encoded by Slc27a1.
- atp c10h12n5o13p3 [cytosol] + h2o [cytosol] + eicosatetranoyl coenzyme a [cytosol] => H+ [cytosol] + phosphate [cytosol] + adp c10h12n5o10p2 [cytosol] + eicosatetranoyl-coa; (8z,11z,14z,17z)-eicosatetraenoyl-coa [peroxisome]. fatty acid intracellular transport, encoded by Abcd1 and Abcd2.
- ethanol [cytosol] <=> ethanol [peroxisome]. ethanol reversible peroxisomal transport, no gene assigned.
- FADH2 [cytosol] <=> FADH2 [peroxisome]. FADH2 transporter, peroxisomal, no gene assigned.
- FAD [cytosol] <=> FAD [peroxisome]. FAD transporter, peroxisomal, encoded by Slc25a17.
- farnesyl diphosphate [peroxisome] <=> farnesyl diphosphate [endoplasmic reticulum]. lipid, flip-flop intracellular transport, no gene assigned.
- glycerol 3-phosphate [peroxisome] <=> glycerol 3-phosphate [cytosol]. Glycerol phopshate free diffusion, no gene assigned.
- hydrogen peroxide [cytosol] <=> hydrogen peroxide [peroxisome]. hydrogen peroxide peroxisomal transport via diffusion, no gene assigned.
- hexacosanoyl coa n c260coa c47h82n7o17p3s [cytosol] <=> hexacosanoyl coa n c260coa c47h82n7o17p3s [peroxisome]. fatty acid intracellular transport, no gene assigned.
- (25r)-3alpha,7alpha,12alpha-trihydroxy-5beta-cholestan-26-oyl coenzyme a [cytosol] <=> 3alpha,7alpha,12alpha-trihydroxy-5beta-cholestanoyl-coa [peroxisome]. 7Alpha-Hydroxycholest-4-En-3-One 12Alpha-Hydroxylase, encoded by LOC100770995.
- atp c10h12n5o13p3 [cytosol] + h2o [cytosol] + 13z-eicosenoyl coenzyme a [cytosol] => H+ [cytosol] + phosphate [cytosol] + adp c10h12n5o10p2 [cytosol] + 13z-eicosenoyl coenzyme a [peroxisome]. HMR_3017, encoded by Idh3g or Pdzd4 or Abcd1 or Slc6a8 or Pnck or Dusp9 or Ssr4 or Srpk3 or Bcap31 or Plxnb3 or L1cam.
- 17z-hexacosenoyl coenzyme a [cytosol] => 17z-hexacosenoyl coenzyme a [peroxisome]. HMR 3023, encoded by Abcd1.
- hypoxanthine [cytosol] => hypoxanthine [peroxisome]. hypoxanthine diffusion in peroxisome, no gene assigned.
- NADH [cytosol] <=> NADH [peroxisome]. NADH transporter, peroxisome, encoded by Slc25a17.
- NADP+ [peroxisome] => NADP+ [cytosol]. NADP transporter, peroxisome, no gene assigned.
- NAD+ [peroxisome] <=> NAD+ [cytosol]. transport of NAD into peroxisome, no gene assigned.
- sodium [cytosol] <=> sodium [peroxisome]. sodium transport via diffusion (peroxisome), encoded by Pxmp2 or Pex11a or LOC100771214.
- ammonium [cytosol] <=> ammonium [peroxisome]. ammonia peroxisomal transport, encoded by Pxmp2 or Pex11a or LOC100771214.
- atp c10h12n5o13p3 [cytosol] + h2o [cytosol] + 9-octadecenoyl-coa; cis-9-octadecenoyl-coa [cytosol] <=> H+ [cytosol] + phosphate [cytosol] + adp c10h12n5o10p2 [cytosol] + 9-octadecenoyl coenzyme a [peroxisome]. fatty acid intracellular transport, no gene assigned.
- phosphate [cytosol] <=> phosphate [peroxisome]. Phosphate transporter, peroxisome, no gene assigned.
- pristanoyl-coa; 2,6,10,14-tetramethylpentadecanoyl-coa [peroxisome] <=> pristanoyl-coa; 2,6,10,14-tetramethylpentadecanoyl-coa [cytosol]. pristcoa peroxisomal transport, no gene assigned.
- phytanoyl-coa(4-) [cytosol] <=> phytanoyl-coa(4-) [peroxisome]. Sterol carrier protein 2, encoded by Scp2.
- 4,8 dimethylnonanoyl-coa [cytosol] <=> 4,8 dimethylnonanoyl-coa [peroxisome]. Sterol carrier protein 2, encoded by Scp2.
- succinate [cytosol] <=> succinate [peroxisome]. succinate transporter, peroxisome, no gene assigned.
- chloride [peroxisome] <=> chloride [extracellular space]. SameRxns133, no gene assigned.
- tetracosahexaenoyl coenzyme a [cytosol] <=> tetracosahexaenoyl coenzyme a [peroxisome]. fatty acid intracellular transport, no gene assigned.
- tetracosapentaenoyl coenzyme a, n-3 [cytosol] <=> tetracosapentaenoyl coenzyme a, n-3 [peroxisome]. fatty acid intracellular transport, no gene assigned.
- tetracosapentaenoyl coenzyme a, n-6 [cytosol] <=> tetracosapentaenoyl coenzyme a, n-6 [peroxisome]. fatty acid intracellular transport, no gene assigned.
- tetracosatetraenoyl coenzyme a [cytosol] <=> tetracosatetraenoyl coenzyme a [peroxisome]. fatty acid intracellular transport, no gene assigned.
- urate c5h4n4o3 [peroxisome] => urate c5h4n4o3 [cytosol]. urate export from peroxisome, no gene assigned.
- taurine c2h7no3s [cytosol] => taurine c2h7no3s [peroxisome]. Neurotransmitter:Sodium Symporter (NSS) TCDB:2.A.22.3.3, encoded by Slc6a6.
- (r)-mevalonate; 3,5-dihydroxy-3-methylvaleric acid [cytosol] <=> (r)-mevalonate; 3,5-dihydroxy-3-methylvaleric acid [peroxisome]. MCT 1 Transport reaction, encoded by Slc16a1.
- 2-oxoglutarate [cytosol] + isocitrate [mitochondrion] <=> 2-oxoglutarate [mitochondrion] + isocitrate [cytosol]. Oxoglutarate/isocitrate carrier, mitochondrial, encoded by Slc25a1.
- 2-oxoglutarate [cytosol] + isocitrate [peroxisome] <=> isocitrate [cytosol] + 2-oxoglutarate [peroxisome]. Active transport, no gene assigned.
- dihydroxyacetone phosphate [cytosol] <=> dihydroxyacetone phosphate [peroxisome]. Free diffusion, no gene assigned.
- atp c10h12n5o13p3 [cytosol] + h2o [cytosol] + arachidonic acid [cytosol] => H+ [cytosol] + phosphate [cytosol] + adp c10h12n5o10p2 [cytosol] + arachidonic acid [peroxisome]. ATP-binding Cassette (ABC) TCDB:3.A.1.203.3, encoded by Abca1.
- atp c10h12n5o13p3 [cytosol] + h2o [cytosol] + linoleic coenzyme a [cytosol] => H+ [cytosol] + phosphate [cytosol] + adp c10h12n5o10p2 [cytosol] + linoleic coenzyme a [peroxisome]. ATP-binding Cassette (ABC) TCDB:3.A.1.203.3, encoded by Abcd1.
- H+ [peroxisome] + (s)-lactate [peroxisome] <=> H+ [cytosol] + (s)-lactate [cytosol]. Major Facilitator(MFS) TCDB:2.A.1.13.1, encoded by Slc16a1.
- atp c10h12n5o13p3 [cytosol] + h2o [cytosol] + 3alpha,7alpha,12alpha-trihydroxy-5beta-cholestanoate [cytosol] => H+ [cytosol] + phosphate [cytosol] + adp c10h12n5o10p2 [cytosol] + 3alpha,7alpha,12alpha-trihydroxy-5beta-cholestanoate [peroxisome]. ATP-binding Cassette (ABC) TCDB:3.A.1.203.1, encoded by Abcd3.
- atp c10h12n5o13p3 [cytosol] + h2o [cytosol] + 3alpha,7alpha-dihydroxy-5beta-cholestanate [cytosol] => H+ [cytosol] + phosphate [cytosol] + adp c10h12n5o10p2 [cytosol] + 3alpha,7alpha-dihydroxy-5beta-cholestanate [peroxisome]. ATP-binding Cassette (ABC) TCDB:3.A.1.203.1, encoded by Abcd3.
- o-alkylglycerone phosphate(2-) [cytosol] <=> o-alkylglycerone phosphate(2-) [peroxisome]. HMR_7596, no gene assigned.
- 5,8,11,14,17-eicosapentenoic acid [cytosol] <=> 5,8,11,14,17-eicosapentenoic acid [peroxisome]. HMR_2575, no gene assigned.
- butyryl carnitine [peroxisome] <=> butyryl carnitine [cytosol]. Transport of Bytyrylcarnitine from Peroxisomes, encoded by Slc25a20.
- butanoyl-coa + l-carnitine <=> CoA + butyryl carnitine in the peroxisome. Esterification of Butyrylcoa to Butyrylcarnitine for Transport, encoded by Crot.
- l-carnitine + hexanoyl-coa (n-c6:0coa) <=> CoA + hexanoyl carnitine in the peroxisome. Esterification of Of Hexanoylcoa for Transport into Cytosol, encoded by Crot.
- hexanoyl carnitine [peroxisome] <=> hexanoyl carnitine [cytosol]. Transport of Hexanoylcarnitine into Cytosol, encoded by Slc25a20.
- l-carnitine [cytosol] + propionyl-carnitine [peroxisome] => l-carnitine [peroxisome] + propionyl-carnitine [cytosol]. carnitine-propcarnitine carrier, peroxisomal, no gene assigned.
- l-carnitine [peroxisome] + Malonylcarnitine [cytosol] => l-carnitine [cytosol] + Malonylcarnitine [peroxisome]. carnitine/acyl carnitine translocase, peroxisome, no gene assigned.
- l-carnitine [cytosol] + octanoyl carnitine [peroxisome] => l-carnitine [peroxisome] + octanoyl carnitine [cytosol]. carnitine/acyl carnitine translocase, peroxisome, encoded by Crot.
- l-carnitine [cytosol] + linoleyl carnitine [peroxisome] => l-carnitine [peroxisome] + linoleyl carnitine [cytosol]. carnitine/acyl carnitine translocase, peroxisome, no gene assigned.
- l-carnitine [cytosol] + c20:4 carnitine [endoplasmic reticulum] <=> l-carnitine [endoplasmic reticulum] + c20:4 carnitine [cytosol]. carnitine/acyl carnitine translocase, ER, no gene assigned.